Path2Models BMID000000141093: Reactions with no subsystem (part 3 of 11)
Organism: Amycolatopsis mediterranei (strain U-32)
1150 reactions and 1431 genes.

225. MNXR20414_i, EC 1.3.8.6
   CO(2) + crotonoyl-CoA(4-) + a reduced electron-transfer flavoprotein ⇌ an oxidized electron-transfer flavoprotein + glutaryl-CoA(5-)  (intracellular)
   Genes: MetaCyc_GCZN_2265_MONOMER or MetaCyc_GCZN_6318_MONOMER or MetaCyc_GCZN_6415_MONOMER

226. MNXR63858_i, EC 1.3.8.4
   an oxidized electron-transfer flavoprotein + isovaleryl-CoA ⇌ a reduced electron-transfer flavoprotein + 3-methylcrotonyl-CoA  (intracellular)
   Genes: MetaCyc_GCZN_3312_MONOMER

227. MNXR36760_i, EC 1.3.8.5
   an oxidized electron-transfer flavoprotein + 2-methylbutanoyl-CoA ⇌ a reduced electron-transfer flavoprotein + 2-methylbut-2-enoyl-CoA  (intracellular)

228. MNXR62009_i, EC 1.3.8.8
   an oxidized electron-transfer flavoprotein + a long-chain 2,3,4-saturated fatty acyl CoA ⇌ a long-chain trans-2,3-dehydroacyl-CoA + a reduced electron-transfer flavoprotein  (intracellular)
   Genes: MetaCyc_GCZN_3830_MONOMER

229. MNXR63112_i, EC 1.3.8.7
   an oxidized electron-transfer flavoprotein + decanoyl-CoA ⇌ a reduced electron-transfer flavoprotein + trans-dec-2-enoyl-CoA  (intracellular)
   Genes: MetaCyc_GCZN_1004_MONOMER or MetaCyc_GCZN_1084_MONOMER or MetaCyc_GCZN_1555_MONOMER or MetaCyc_GCZN_2145_MONOMER or MetaCyc_GCZN_2418_MONOMER or MetaCyc_GCZN_2419_MONOMER or MetaCyc_GCZN_2475_MONOMER or MetaCyc_GCZN_2498_MONOMER or MetaCyc_GCZN_2505_MONOMER or MetaCyc_GCZN_2506_MONOMER or MetaCyc_GCZN_2518_MONOMER or MetaCyc_GCZN_2881_MONOMER or MetaCyc_GCZN_2884_MONOMER or MetaCyc_GCZN_3130_MONOMER or MetaCyc_GCZN_3131_MONOMER or MetaCyc_GCZN_3132_MONOMER or MetaCyc_GCZN_3371_MONOMER or MetaCyc_GCZN_3374_MONOMER or MetaCyc_GCZN_3375_MONOMER or MetaCyc_GCZN_3376_MONOMER or MetaCyc_GCZN_3611_MONOMER or MetaCyc_GCZN_3733_MONOMER or MetaCyc_GCZN_3809_MONOMER or MetaCyc_GCZN_3814_MONOMER or MetaCyc_GCZN_3824_MONOMER or MetaCyc_GCZN_3830_MONOMER or MetaCyc_GCZN_3846_MONOMER or MetaCyc_GCZN_3847_MONOMER or MetaCyc_GCZN_3853_MONOMER or MetaCyc_GCZN_3857_MONOMER or MetaCyc_GCZN_3858_MONOMER or MetaCyc_GCZN_4012_MONOMER or MetaCyc_GCZN_4043_MONOMER or MetaCyc_GCZN_4683_MONOMER or MetaCyc_GCZN_4726_MONOMER or MetaCyc_GCZN_5277_MONOMER or MetaCyc_GCZN_5702_MONOMER or MetaCyc_GCZN_6783_MONOMER or MetaCyc_GCZN_6794_MONOMER or MetaCyc_GCZN_7062_MONOMER or MetaCyc_GCZN_7100_MONOMER or MetaCyc_GCZN_7101_MONOMER or MetaCyc_GCZN_7107_MONOMER or MetaCyc_GCZN_7108_MONOMER or MetaCyc_GCZN_7113_MONOMER or MetaCyc_GCZN_7135_MONOMER or MetaCyc_GCZN_7169_MONOMER or MetaCyc_GCZN_7308_MONOMER or MetaCyc_GCZN_7835_MONOMER or MetaCyc_GCZN_7836_MONOMER or MetaCyc_GCZN_7852_MONOMER or MetaCyc_GCZN_8294_MONOMER or MetaCyc_GCZN_8329_MONOMER or MetaCyc_GCZN_8356_MONOMER or MetaCyc_GCZN_9123_MONOMER

230. MNXR62459_i, EC 1.3.8.7
   an oxidized electron-transfer flavoprotein + a medium-chain 2,3,4-saturated fatty acyl CoA ⇌ a reduced electron-transfer flavoprotein + a medium-chain trans-2,3-dehydroacyl-CoA  (intracellular)
   Genes: MetaCyc_GCZN_1004_MONOMER or MetaCyc_GCZN_1084_MONOMER or MetaCyc_GCZN_1555_MONOMER or MetaCyc_GCZN_2145_MONOMER or MetaCyc_GCZN_2418_MONOMER or MetaCyc_GCZN_2419_MONOMER or MetaCyc_GCZN_2475_MONOMER or MetaCyc_GCZN_2498_MONOMER or MetaCyc_GCZN_2505_MONOMER or MetaCyc_GCZN_2506_MONOMER or MetaCyc_GCZN_2518_MONOMER or MetaCyc_GCZN_2881_MONOMER or MetaCyc_GCZN_2884_MONOMER or MetaCyc_GCZN_3130_MONOMER or MetaCyc_GCZN_3131_MONOMER or MetaCyc_GCZN_3132_MONOMER or MetaCyc_GCZN_3371_MONOMER or MetaCyc_GCZN_3374_MONOMER or MetaCyc_GCZN_3375_MONOMER or MetaCyc_GCZN_3376_MONOMER or MetaCyc_GCZN_3611_MONOMER or MetaCyc_GCZN_3733_MONOMER or MetaCyc_GCZN_3809_MONOMER or MetaCyc_GCZN_3814_MONOMER or MetaCyc_GCZN_3824_MONOMER or MetaCyc_GCZN_3830_MONOMER or MetaCyc_GCZN_3846_MONOMER or MetaCyc_GCZN_3847_MONOMER or MetaCyc_GCZN_3853_MONOMER or MetaCyc_GCZN_3857_MONOMER or MetaCyc_GCZN_3858_MONOMER or MetaCyc_GCZN_4012_MONOMER or MetaCyc_GCZN_4043_MONOMER or MetaCyc_GCZN_4683_MONOMER or MetaCyc_GCZN_4726_MONOMER or MetaCyc_GCZN_5277_MONOMER or MetaCyc_GCZN_5702_MONOMER or MetaCyc_GCZN_6783_MONOMER or MetaCyc_GCZN_6794_MONOMER or MetaCyc_GCZN_7062_MONOMER or MetaCyc_GCZN_7100_MONOMER or MetaCyc_GCZN_7101_MONOMER or MetaCyc_GCZN_7107_MONOMER or MetaCyc_GCZN_7108_MONOMER or MetaCyc_GCZN_7113_MONOMER or MetaCyc_GCZN_7135_MONOMER or MetaCyc_GCZN_7169_MONOMER or MetaCyc_GCZN_7308_MONOMER or MetaCyc_GCZN_7835_MONOMER or MetaCyc_GCZN_7836_MONOMER or MetaCyc_GCZN_7852_MONOMER or MetaCyc_GCZN_8294_MONOMER or MetaCyc_GCZN_8329_MONOMER or MetaCyc_GCZN_8356_MONOMER or MetaCyc_GCZN_9123_MONOMER

231. MNXR61857_i, EC 1.3.8.-
   an oxidized electron-transfer flavoprotein + a 2,3,4-saturated fatty acyl CoA ⇌ a reduced electron-transfer flavoprotein + a trans-2-enoyl-CoA  (intracellular)
   Genes: MetaCyc_GCZN_1004_MONOMER or MetaCyc_GCZN_1084_MONOMER or MetaCyc_GCZN_1555_MONOMER or MetaCyc_GCZN_2145_MONOMER or MetaCyc_GCZN_2418_MONOMER or MetaCyc_GCZN_2419_MONOMER or MetaCyc_GCZN_2475_MONOMER or MetaCyc_GCZN_2498_MONOMER or MetaCyc_GCZN_2505_MONOMER or MetaCyc_GCZN_2506_MONOMER or MetaCyc_GCZN_2518_MONOMER or MetaCyc_GCZN_2881_MONOMER or MetaCyc_GCZN_2884_MONOMER or MetaCyc_GCZN_3130_MONOMER or MetaCyc_GCZN_3131_MONOMER or MetaCyc_GCZN_3132_MONOMER or MetaCyc_GCZN_3371_MONOMER or MetaCyc_GCZN_3374_MONOMER or MetaCyc_GCZN_3375_MONOMER or MetaCyc_GCZN_3376_MONOMER or MetaCyc_GCZN_3611_MONOMER or MetaCyc_GCZN_3733_MONOMER or MetaCyc_GCZN_3809_MONOMER or MetaCyc_GCZN_3814_MONOMER or MetaCyc_GCZN_3824_MONOMER or MetaCyc_GCZN_3830_MONOMER or MetaCyc_GCZN_3846_MONOMER or MetaCyc_GCZN_3847_MONOMER or MetaCyc_GCZN_3853_MONOMER or MetaCyc_GCZN_3857_MONOMER or MetaCyc_GCZN_3858_MONOMER or MetaCyc_GCZN_4012_MONOMER or MetaCyc_GCZN_4043_MONOMER or MetaCyc_GCZN_4683_MONOMER or MetaCyc_GCZN_4726_MONOMER or MetaCyc_GCZN_5277_MONOMER or MetaCyc_GCZN_5702_MONOMER or MetaCyc_GCZN_6783_MONOMER or MetaCyc_GCZN_6794_MONOMER or MetaCyc_GCZN_7062_MONOMER or MetaCyc_GCZN_7100_MONOMER or MetaCyc_GCZN_7101_MONOMER or MetaCyc_GCZN_7107_MONOMER or MetaCyc_GCZN_7108_MONOMER or MetaCyc_GCZN_7113_MONOMER or MetaCyc_GCZN_7135_MONOMER or MetaCyc_GCZN_7169_MONOMER or MetaCyc_GCZN_7308_MONOMER or MetaCyc_GCZN_7835_MONOMER or MetaCyc_GCZN_7836_MONOMER or MetaCyc_GCZN_7852_MONOMER or MetaCyc_GCZN_8294_MONOMER or MetaCyc_GCZN_8329_MONOMER or MetaCyc_GCZN_8356_MONOMER or MetaCyc_GCZN_9123_MONOMER

232. MNXR20332_i, EC 5.3.3.8
   a cis-3-enoyl-CoA ⇌ a trans-2-enoyl-CoA  (intracellular)
   Genes: MetaCyc_GCZN_2626_MONOMER

233. MNXR64201_i, EC 4.2.1.17
   H2O + 2-methylbut-2-enoyl-CoA ⇌ 2-methyl-3-hydroxybutyryl-CoA  (intracellular)
   Genes: MetaCyc_GCZN_547_MONOMER or MetaCyc_GCZN_1066_MONOMER or MetaCyc_GCZN_1621_MONOMER or MetaCyc_GCZN_2025_MONOMER or MetaCyc_GCZN_2478_MONOMER or MetaCyc_GCZN_2554_MONOMER or MetaCyc_GCZN_2876_MONOMER or MetaCyc_GCZN_3121_MONOMER or MetaCyc_GCZN_3259_MONOMER or MetaCyc_GCZN_3364_MONOMER or MetaCyc_GCZN_3373_MONOMER or MetaCyc_GCZN_3790_MONOMER or MetaCyc_GCZN_3808_MONOMER or MetaCyc_GCZN_3813_MONOMER or MetaCyc_GCZN_3838_MONOMER or MetaCyc_GCZN_3844_MONOMER or MetaCyc_GCZN_3845_MONOMER or MetaCyc_GCZN_3859_MONOMER or MetaCyc_GCZN_4966_MONOMER or MetaCyc_GCZN_5016_MONOMER or MetaCyc_GCZN_5254_MONOMER or MetaCyc_GCZN_5309_MONOMER or MetaCyc_GCZN_6064_MONOMER or MetaCyc_GCZN_6315_MONOMER or MetaCyc_GCZN_6609_MONOMER or MetaCyc_GCZN_6912_MONOMER or MetaCyc_GCZN_7067_MONOMER or MetaCyc_GCZN_7111_MONOMER or MetaCyc_GCZN_7134_MONOMER or MetaCyc_GCZN_7141_MONOMER or MetaCyc_GCZN_7143_MONOMER or MetaCyc_GCZN_7147_MONOMER or MetaCyc_GCZN_7163_MONOMER or MetaCyc_GCZN_7211_MONOMER or MetaCyc_GCZN_7692_MONOMER or MetaCyc_GCZN_8325_MONOMER or MetaCyc_GCZN_8537_MONOMER

234. MNXR61443_i, EC 1.1.1.178
   H(+) + NADH(2-) + 2-methylacetoacetyl-CoA(4-) ⇌ 2-methyl-3-hydroxybutyryl-CoA + NAD(+)  (intracellular)
   Genes: MetaCyc_GCZN_3835_MONOMER

235. MNXR23954_i, EC 1.3.1.9
   H(+) + NADH(2-) + a trans hexadecenoyl-[acp] ⇌ a palmitoyl-[acp] + NAD(+)  (intracellular)

236. MNXR38007_i, EC 2.3.1.51
   1-palmitoyl-sn-glycerol 3-phosphate + a palmitoyl-[acp] ⇌ dipalmitoyl phosphatidate + holo-[acyl-carrier protein]  (intracellular)

237. MNXR37413_i, EC 2.3.1.41
   a 3-oxo-pimelyl-[acp] methyl ester + CO(2) + holo-[acyl-carrier protein] ⇌ a glutaryl-[acp] methyl ester + a malonyl-[acp]  (intracellular)

238. MNXR21508_i, EC 1.3.1.10
   H(+) + an enoylglutaryl-[acp] methyl ester + NADPH ⇌ a glutaryl-[acp] methyl ester + NADP(+)  (intracellular)

239. RXN-14040
   2 reduced ferredoxin + NADP(+) + H(+) ⇌ 2 oxidized ferredoxin + NADPH  (intracellular)
   Genes: MetaCyc_GCZN_46_MONOMER or MetaCyc_GCZN_3387_MONOMER

240. Ferredoxin:NADP+ oxidoreductase, EC 1.18.1.2
   H(+) + 2 reduced ferredoxin + NADP(+) ⇌ 2 oxidized ferredoxin + NADPH  (intracellular)
   KEGG R01195

241. MNXR62453_i, EC 4.1.1.-
   CoA + oxidized ferredoxin + 5-chloro-4-hydroxy-2-oxopentanoate ⇌ 4-chloro-3-hydroxybutyryl-CoA + CO(2) + reduced ferredoxin  (intracellular)

242. MNXR21671_i, EC 4.2.1.-
   4-chloro-3-hydroxybutyryl-CoA ⇌ 4-chloro-crotonyl-CoA + H2O  (intracellular)

243. MNXR55115_i, EC 3.5.1.6
   H(+) + H(+) + 3-ureido-isobutyrate + H2O ⇌ CO(2) + NH4(+) + (R)-3-aminoisobutyric acid zwitterion  (intracellular)
   Genes: MetaCyc_GCZN_6587_MONOMER

244. 2-Aryl-2-methylmalonate carboxy-lyase, EC 4.1.1.76
   2-aryl-2-methylmalonic acid ⇌ CO(2) + 2-arylpropionate  (intracellular)
   Genes: MetaCyc_GCZN_7805_MONOMER or MetaCyc_GCZN_7806_MONOMER
   KEGG R05173

245. MNXR37885_i, EC 2.3.1.41
   CO(2) + a 3-oxo-palmitoyl-[acp] + holo-[acyl-carrier protein] ⇌ a myristoyl-[acp] + a malonyl-[acp]  (intracellular)

246. MNXR23953_i, EC 1.3.1.9
   H(+) + NADH(2-) + a trans tetradec-2-enoyl-[acp] ⇌ a myristoyl-[acp] + NAD(+)  (intracellular)

247. MNXR63797_i, EC 2.3.1.41
   H(+) + a myristoyl-[acp] + malonyl-CoA ⇌ CoA + CO(2) + a 3-oxo-palmitoyl-[acp]  (intracellular)
   Genes: MetaCyc_GCZN_755_MONOMER or MetaCyc_GCZN_1470_MONOMER or MetaCyc_GCZN_2555_MONOMER or MetaCyc_GCZN_3091_MONOMER or MetaCyc_GCZN_3260_MONOMER or MetaCyc_GCZN_3432_MONOMER or MetaCyc_GCZN_3863_MONOMER or MetaCyc_GCZN_3978_MONOMER or MetaCyc_GCZN_3992_MONOMER or MetaCyc_GCZN_5909_MONOMER or MetaCyc_GCZN_6924_MONOMER or MetaCyc_GCZN_7065_MONOMER or MetaCyc_GCZN_8170_MONOMER or MetaCyc_GCZN_8333_MONOMER or MetaCyc_GCZN_8421_MONOMER

248. MNXR23882_i, EC 1.1.1.100
   H(+) + NADPH + a 3-oxo-palmitoyl-[acp] ⇌ an (R)-3-hydroxypalmitoyl-[acp] + NADP(+)  (intracellular)
   Genes: MetaCyc_GCZN_212_MONOMER or MetaCyc_GCZN_755_MONOMER or MetaCyc_GCZN_794_MONOMER or MetaCyc_GCZN_795_MONOMER or MetaCyc_GCZN_1338_MONOMER or MetaCyc_GCZN_1342_MONOMER or MetaCyc_GCZN_1470_MONOMER or MetaCyc_GCZN_2356_MONOMER or MetaCyc_GCZN_2421_MONOMER or MetaCyc_GCZN_2555_MONOMER or MetaCyc_GCZN_3000_MONOMER or MetaCyc_GCZN_3091_MONOMER or MetaCyc_GCZN_3118_MONOMER or MetaCyc_GCZN_3135_MONOMER or MetaCyc_GCZN_3260_MONOMER or MetaCyc_GCZN_3370_MONOMER or MetaCyc_GCZN_3432_MONOMER or MetaCyc_GCZN_3797_MONOMER or MetaCyc_GCZN_3863_MONOMER or MetaCyc_GCZN_3978_MONOMER or MetaCyc_GCZN_3992_MONOMER or MetaCyc_GCZN_3997_MONOMER or MetaCyc_GCZN_4022_MONOMER or MetaCyc_GCZN_4910_MONOMER or MetaCyc_GCZN_5058_MONOMER or MetaCyc_GCZN_5308_MONOMER or MetaCyc_GCZN_5663_MONOMER or MetaCyc_GCZN_5909_MONOMER or MetaCyc_GCZN_6924_MONOMER or MetaCyc_GCZN_7065_MONOMER or MetaCyc_GCZN_8154_MONOMER or MetaCyc_GCZN_8170_MONOMER or MetaCyc_GCZN_8333_MONOMER or MetaCyc_GCZN_8421_MONOMER or MetaCyc_GCZN_9160_MONOMER or MetaCyc_GCZN_9255_MONOMER

249. MNXR20008_i, EC 4.2.1.59
   H2O + a trans hexadecenoyl-[acp] ⇌ an (R)-3-hydroxypalmitoyl-[acp]  (intracellular)
   Genes: MetaCyc_GCZN_755_MONOMER or MetaCyc_GCZN_1470_MONOMER or MetaCyc_GCZN_2555_MONOMER or MetaCyc_GCZN_3091_MONOMER or MetaCyc_GCZN_3260_MONOMER or MetaCyc_GCZN_3432_MONOMER or MetaCyc_GCZN_3863_MONOMER or MetaCyc_GCZN_3978_MONOMER or MetaCyc_GCZN_3992_MONOMER or MetaCyc_GCZN_5909_MONOMER or MetaCyc_GCZN_6924_MONOMER or MetaCyc_GCZN_7065_MONOMER or MetaCyc_GCZN_8170_MONOMER or MetaCyc_GCZN_8333_MONOMER or MetaCyc_GCZN_8421_MONOMER

250. MNXR20356_i, EC 1.18.1.2
   H(+) + an oxidized flavodoxin + NADPH ⇌ a reduced flavodoxin + NADP(+)  (intracellular)
   Genes: MetaCyc_GCZN_46_MONOMER or MetaCyc_GCZN_3387_MONOMER

251. MNXR24365_i
   H2O + dATP + an oxidized flavodoxin ⇌ ATP + a reduced flavodoxin  (intracellular)

252. RXN-13837
   7-oxoheptanoyl-[acyl-carrier-protein]: + an oxidized flavodoxin + H2O ⇌ a pimelyl-[acp] + a reduced flavodoxin + H(+)  (intracellular)

253. RXN-13834
   acyl-[acyl-carrier protein] + 2 a reduced flavodoxin + 3 dioxygen ⇌ a pimelyl-[acp] + an n-alkanal + 2 an oxidized flavodoxin + 3 H2O + H(+)  (intracellular)

254. MNXR37414_i, EC 2.3.1.47
   H(+) + a pimelyl-[acp] + L-alanine zwitterion ⇌ 8-amino-7-oxononanoic acid zwitterion + CO(2) + holo-[acyl-carrier protein]  (intracellular)
   Genes: MetaCyc_GCZN_2061_MONOMER

255. MNXR38093_i, EC 2.3.1.191
   H(+) + UDP-2,3-bis(3-hydroxytetradecanoyl)-D-glucosamine(2-) + holo-[acyl-carrier protein] ⇌ UDP-3-O-[(3R)-3-hydroxytetradecanoyl]-D-glucosamine(1-) + an (3R)-3-hydroxymyristoyl-[acp]  (intracellular)

256. MNXR23879_i, EC 4.2.1.59
   H2O + a trans tetradec-2-enoyl-[acp] ⇌ an (3R)-3-hydroxymyristoyl-[acp]  (intracellular)
   Genes: MetaCyc_GCZN_755_MONOMER or MetaCyc_GCZN_1470_MONOMER or MetaCyc_GCZN_2555_MONOMER or MetaCyc_GCZN_3091_MONOMER or MetaCyc_GCZN_3260_MONOMER or MetaCyc_GCZN_3432_MONOMER or MetaCyc_GCZN_3863_MONOMER or MetaCyc_GCZN_3978_MONOMER or MetaCyc_GCZN_3992_MONOMER or MetaCyc_GCZN_5909_MONOMER or MetaCyc_GCZN_6924_MONOMER or MetaCyc_GCZN_7065_MONOMER or MetaCyc_GCZN_8170_MONOMER or MetaCyc_GCZN_8333_MONOMER or MetaCyc_GCZN_8421_MONOMER

257. MNXR23878_i, EC 1.1.1.100
   H(+) + NADPH + a 3-oxo-myristoyl-[acp] ⇌ NADP(+) + an (3R)-3-hydroxymyristoyl-[acp]  (intracellular)
   Genes: MetaCyc_GCZN_212_MONOMER or MetaCyc_GCZN_755_MONOMER or MetaCyc_GCZN_794_MONOMER or MetaCyc_GCZN_795_MONOMER or MetaCyc_GCZN_1338_MONOMER or MetaCyc_GCZN_1342_MONOMER or MetaCyc_GCZN_1470_MONOMER or MetaCyc_GCZN_2356_MONOMER or MetaCyc_GCZN_2421_MONOMER or MetaCyc_GCZN_2555_MONOMER or MetaCyc_GCZN_3000_MONOMER or MetaCyc_GCZN_3091_MONOMER or MetaCyc_GCZN_3118_MONOMER or MetaCyc_GCZN_3135_MONOMER or MetaCyc_GCZN_3260_MONOMER or MetaCyc_GCZN_3370_MONOMER or MetaCyc_GCZN_3432_MONOMER or MetaCyc_GCZN_3797_MONOMER or MetaCyc_GCZN_3863_MONOMER or MetaCyc_GCZN_3978_MONOMER or MetaCyc_GCZN_3992_MONOMER or MetaCyc_GCZN_3997_MONOMER or MetaCyc_GCZN_4022_MONOMER or MetaCyc_GCZN_4910_MONOMER or MetaCyc_GCZN_5058_MONOMER or MetaCyc_GCZN_5308_MONOMER or MetaCyc_GCZN_5663_MONOMER or MetaCyc_GCZN_5909_MONOMER or MetaCyc_GCZN_6924_MONOMER or MetaCyc_GCZN_7065_MONOMER or MetaCyc_GCZN_8154_MONOMER or MetaCyc_GCZN_8170_MONOMER or MetaCyc_GCZN_8333_MONOMER or MetaCyc_GCZN_8421_MONOMER or MetaCyc_GCZN_9160_MONOMER or MetaCyc_GCZN_9255_MONOMER

258. MNXR38095_i, EC 2.3.1.129
   UDP-N-acetyl-alpha-D-glucosamine(2-) + an (3R)-3-hydroxymyristoyl-[acp] ⇌ UDP-3-O-[(3R)-3-hydroxytetradecanoyl]-N-acetyl-alpha-D-glucosamine + holo-[acyl-carrier protein]  (intracellular)
   Genes: MetaCyc_GCZN_210_MONOMER

259. MNXR37883_i, EC 2.3.1.41
   CO(2) + a 3-oxo-dodecanoyl-[acp] + holo-[acyl-carrier protein] ⇌ a decanoyl-[acp] + a malonyl-[acp]  (intracellular)

260. MNXR23951_i, EC 1.3.1.9
   H(+) + NADH(2-) + a trans-Δ2-decenoyl-[acp] ⇌ a decanoyl-[acp] + NAD(+)  (intracellular)

261. MNXR23872_i, EC 1.3.1.39
   H(+) + NADPH + a trans-Δ2-decenoyl-[acp] ⇌ NADP(+) + a decanoyl-[acp]  (intracellular)

262. MNXR63795_i, EC 2.3.1.41
   H(+) + a decanoyl-[acp] + malonyl-CoA ⇌ CoA + CO(2) + a 3-oxo-dodecanoyl-[acp]  (intracellular)
   Genes: MetaCyc_GCZN_755_MONOMER or MetaCyc_GCZN_1470_MONOMER or MetaCyc_GCZN_2555_MONOMER or MetaCyc_GCZN_3091_MONOMER or MetaCyc_GCZN_3260_MONOMER or MetaCyc_GCZN_3432_MONOMER or MetaCyc_GCZN_3863_MONOMER or MetaCyc_GCZN_3978_MONOMER or MetaCyc_GCZN_3992_MONOMER or MetaCyc_GCZN_5909_MONOMER or MetaCyc_GCZN_6924_MONOMER or MetaCyc_GCZN_7065_MONOMER or MetaCyc_GCZN_8170_MONOMER or MetaCyc_GCZN_8333_MONOMER or MetaCyc_GCZN_8421_MONOMER

263. MNXR23874_i, EC 1.1.1.100
   H(+) + NADPH + a 3-oxo-dodecanoyl-[acp] ⇌ a (R)-3-hydroxydodecanoyl-[acp] + NADP(+)  (intracellular)
   Genes: MetaCyc_GCZN_212_MONOMER or MetaCyc_GCZN_755_MONOMER or MetaCyc_GCZN_794_MONOMER or MetaCyc_GCZN_795_MONOMER or MetaCyc_GCZN_1338_MONOMER or MetaCyc_GCZN_1342_MONOMER or MetaCyc_GCZN_1470_MONOMER or MetaCyc_GCZN_2356_MONOMER or MetaCyc_GCZN_2421_MONOMER or MetaCyc_GCZN_2555_MONOMER or MetaCyc_GCZN_3000_MONOMER or MetaCyc_GCZN_3091_MONOMER or MetaCyc_GCZN_3118_MONOMER or MetaCyc_GCZN_3135_MONOMER or MetaCyc_GCZN_3260_MONOMER or MetaCyc_GCZN_3370_MONOMER or MetaCyc_GCZN_3432_MONOMER or MetaCyc_GCZN_3797_MONOMER or MetaCyc_GCZN_3863_MONOMER or MetaCyc_GCZN_3978_MONOMER or MetaCyc_GCZN_3992_MONOMER or MetaCyc_GCZN_3997_MONOMER or MetaCyc_GCZN_4022_MONOMER or MetaCyc_GCZN_4910_MONOMER or MetaCyc_GCZN_5058_MONOMER or MetaCyc_GCZN_5308_MONOMER or MetaCyc_GCZN_5663_MONOMER or MetaCyc_GCZN_5909_MONOMER or MetaCyc_GCZN_6924_MONOMER or MetaCyc_GCZN_7065_MONOMER or MetaCyc_GCZN_8154_MONOMER or MetaCyc_GCZN_8170_MONOMER or MetaCyc_GCZN_8333_MONOMER or MetaCyc_GCZN_8421_MONOMER or MetaCyc_GCZN_9160_MONOMER or MetaCyc_GCZN_9255_MONOMER

264. MNXR23875_i, EC 4.2.1.59
   H2O + a trans dodec-2-enoyl-[acp] ⇌ a (R)-3-hydroxydodecanoyl-[acp]  (intracellular)

265. MNXR62701_i
   H(+) + NADPH + selenodiglutathione(2-) ⇌ H(+) + NADP(+) + glutathione + glutathioselenol(1-)  (intracellular)

266. MNXR62703_i
   H(+) + NADPH + glutathioselenol(1-) ⇌ NADP(+) + glutathione + hydrogen selenide  (intracellular)

267. MNXR20655_i, EC 1.8.4.-
   2 glutathione + an oxidized glutaredoxin ⇌ glutathione disulfide(2-) + a reduced glutaredoxin  (intracellular)

268. MNXR24028_i, EC 1.20.4.1
   H2O + arsenite(1-) + an oxidized glutaredoxin ⇌ a reduced glutaredoxin + arsenate(2-)  (intracellular)
   Genes: MetaCyc_GCZN_2027_MONOMER

269. MNXR37677_i, EC 2.4.2.1
   purine ribonucleoside + arsenate(2-) ⇌ ribose-1-arsenate + purine nucleobase  (intracellular)
   Genes: MetaCyc_GCZN_916_MONOMER

270. RXN-14029
   a purine 2'-deoxyribonucleoside: + phosphate ⇌ purine nucleobase + 2-deoxy-alpha-D-ribose 1-phosphate(2-)  (intracellular)
   Genes: MetaCyc_GCZN_916_MONOMER

271. MNXR37237_i, EC 2.4.2.1
   purine ribonucleoside + phosphate ⇌ alpha-D-ribose 1-phosphate(2-) + purine nucleobase  (intracellular)
   Genes: MetaCyc_GCZN_916_MONOMER

272. MNXR62674_i, EC 1.8.4.9
   3 H(+) + selenous acid + AMP + glutathione disulfide(2-) ⇌ 2 H(+) + adenosine 5'-phosphoselenate + 2 glutathione  (intracellular)

273. MNXR63158_i, EC 2.5.1.18
   glutathione + 4-hydroxynon-2-enal ⇌ 4-hydroxy-2-nonenal-glutathione conjugate  (intracellular)
   Genes: MetaCyc_GCZN_4314_MONOMER or MetaCyc_GCZN_7216_MONOMER

274. MNXR63159_i, EC 3.4.19.9
   H2O + 4-hydroxy-2-nonenal-glutathione conjugate ⇌ L-glutamate + 4-hydroxy-2-nonenal-[Cys-Gly] conjugate  (intracellular)

275. MNXR63160_i, EC 3.4.11.2
   H2O + 4-hydroxy-2-nonenal-[Cys-Gly] conjugate ⇌ glycine + 4-hydroxy-2-nonenal-[L-Cys] conjugate  (intracellular)

276. MNXR22261_i, EC 1.4.3.19
   H(+) + 2-iminoacetate + hydrogen peroxide ⇌ glycine + dioxygen  (intracellular)
   Genes: MetaCyc_GCZN_2071_MONOMER or MetaCyc_GCZN_8504_MONOMER

277. MNXR63891_i, EC 4.1.2.5
   2-amino-3-hydroxybutanoic acid ⇌ glycine + acetaldehyde  (intracellular)
   Genes: MetaCyc_GCZN_4728_MONOMER or MetaCyc_GCZN_9001_MONOMER

278. acetyl-CoA:acetoin O-acetyltransferase, EC 2.3.1.190
   H(+) + NADH(2-) + acetyl-CoA(4-) + acetaldehyde ⇌ CoA + acetoin + NAD(+)  (intracellular)
   Genes: MetaCyc_GCZN_4238_MONOMER
   KEGG R09524

279. MNXR37261_i, EC 1.14.13.83
   H2O + NAD(+) + precorrin-3B ⇌ H(+) + NADH(2-) + precorrin-3A(7-) + dioxygen  (intracellular)
   Genes: MetaCyc_GCZN_7004_MONOMER

280. MNXR23952_i, EC 1.3.1.9
   H(+) + NADH(2-) + a trans dodec-2-enoyl-[acp] ⇌ a dodecanoyl-[acp] + NAD(+)  (intracellular)

281. MNXR23876_i, EC 1.3.1.39
   H(+) + NADPH + a trans dodec-2-enoyl-[acp] ⇌ NADP(+) + a dodecanoyl-[acp]  (intracellular)

282. MNXR63796_i, EC 2.3.1.41
   H(+) + a dodecanoyl-[acp] + malonyl-CoA ⇌ CoA + CO(2) + a 3-oxo-myristoyl-[acp]  (intracellular)
   Genes: MetaCyc_GCZN_755_MONOMER or MetaCyc_GCZN_1470_MONOMER or MetaCyc_GCZN_2555_MONOMER or MetaCyc_GCZN_3091_MONOMER or MetaCyc_GCZN_3260_MONOMER or MetaCyc_GCZN_3432_MONOMER or MetaCyc_GCZN_3863_MONOMER or MetaCyc_GCZN_3978_MONOMER or MetaCyc_GCZN_3992_MONOMER or MetaCyc_GCZN_5909_MONOMER or MetaCyc_GCZN_6924_MONOMER or MetaCyc_GCZN_7065_MONOMER or MetaCyc_GCZN_8170_MONOMER or MetaCyc_GCZN_8333_MONOMER or MetaCyc_GCZN_8421_MONOMER

283. MNXR37884_i, EC 2.3.1.41
   CO(2) + a 3-oxo-myristoyl-[acp] + holo-[acyl-carrier protein] ⇌ a dodecanoyl-[acp] + a malonyl-[acp]  (intracellular)
   Genes: MetaCyc_GCZN_755_MONOMER or MetaCyc_GCZN_1470_MONOMER or MetaCyc_GCZN_2555_MONOMER or MetaCyc_GCZN_3091_MONOMER or MetaCyc_GCZN_3260_MONOMER or MetaCyc_GCZN_3432_MONOMER or MetaCyc_GCZN_3863_MONOMER or MetaCyc_GCZN_3978_MONOMER or MetaCyc_GCZN_3992_MONOMER or MetaCyc_GCZN_5909_MONOMER or MetaCyc_GCZN_6924_MONOMER or MetaCyc_GCZN_7065_MONOMER or MetaCyc_GCZN_8170_MONOMER or MetaCyc_GCZN_8333_MONOMER or MetaCyc_GCZN_8421_MONOMER

284. MNXR37882_i, EC 2.3.1.41
   CO(2) + a 3-oxo-decanoyl-[acp] + holo-[acyl-carrier protein] ⇌ an octanoyl-[acp] + a malonyl-[acp]  (intracellular)

285. MNXR23950_i, EC 1.3.1.9
   H(+) + NADH(2-) + a trans oct-2-enoyl-[acp] ⇌ an octanoyl-[acp] + NAD(+)  (intracellular)

286. MNXR63794_i, EC 2.3.1.41
   H(+) + an octanoyl-[acp] + malonyl-CoA ⇌ CoA + CO(2) + a 3-oxo-decanoyl-[acp]  (intracellular)
   Genes: MetaCyc_GCZN_755_MONOMER or MetaCyc_GCZN_1470_MONOMER or MetaCyc_GCZN_2555_MONOMER or MetaCyc_GCZN_3091_MONOMER or MetaCyc_GCZN_3260_MONOMER or MetaCyc_GCZN_3432_MONOMER or MetaCyc_GCZN_3863_MONOMER or MetaCyc_GCZN_3978_MONOMER or MetaCyc_GCZN_3992_MONOMER or MetaCyc_GCZN_5909_MONOMER or MetaCyc_GCZN_6924_MONOMER or MetaCyc_GCZN_7065_MONOMER or MetaCyc_GCZN_8170_MONOMER or MetaCyc_GCZN_8333_MONOMER or MetaCyc_GCZN_8421_MONOMER

287. MNXR23871_i, EC 1.1.1.100
   H(+) + NADPH + a 3-oxo-decanoyl-[acp] ⇌ NADP(+) + an (R)-3-hydroxydecanoyl-[acp]  (intracellular)
   Genes: MetaCyc_GCZN_212_MONOMER or MetaCyc_GCZN_755_MONOMER or MetaCyc_GCZN_794_MONOMER or MetaCyc_GCZN_795_MONOMER or MetaCyc_GCZN_1338_MONOMER or MetaCyc_GCZN_1342_MONOMER or MetaCyc_GCZN_1470_MONOMER or MetaCyc_GCZN_2356_MONOMER or MetaCyc_GCZN_2421_MONOMER or MetaCyc_GCZN_2555_MONOMER or MetaCyc_GCZN_3000_MONOMER or MetaCyc_GCZN_3091_MONOMER or MetaCyc_GCZN_3118_MONOMER or MetaCyc_GCZN_3135_MONOMER or MetaCyc_GCZN_3260_MONOMER or MetaCyc_GCZN_3370_MONOMER or MetaCyc_GCZN_3432_MONOMER or MetaCyc_GCZN_3797_MONOMER or MetaCyc_GCZN_3863_MONOMER or MetaCyc_GCZN_3978_MONOMER or MetaCyc_GCZN_3992_MONOMER or MetaCyc_GCZN_3997_MONOMER or MetaCyc_GCZN_4022_MONOMER or MetaCyc_GCZN_4910_MONOMER or MetaCyc_GCZN_5058_MONOMER or MetaCyc_GCZN_5308_MONOMER or MetaCyc_GCZN_5663_MONOMER or MetaCyc_GCZN_5909_MONOMER or MetaCyc_GCZN_6924_MONOMER or MetaCyc_GCZN_7065_MONOMER or MetaCyc_GCZN_8154_MONOMER or MetaCyc_GCZN_8170_MONOMER or MetaCyc_GCZN_8333_MONOMER or MetaCyc_GCZN_8421_MONOMER or MetaCyc_GCZN_9160_MONOMER or MetaCyc_GCZN_9255_MONOMER

288. MNXR20342_i, EC 4.2.1.59
   H2O + a trans-Δ2-decenoyl-[acp] ⇌ an (R)-3-hydroxydecanoyl-[acp]  (intracellular)
   Genes: MetaCyc_GCZN_755_MONOMER or MetaCyc_GCZN_1470_MONOMER or MetaCyc_GCZN_2555_MONOMER or MetaCyc_GCZN_3091_MONOMER or MetaCyc_GCZN_3260_MONOMER or MetaCyc_GCZN_3432_MONOMER or MetaCyc_GCZN_3863_MONOMER or MetaCyc_GCZN_3978_MONOMER or MetaCyc_GCZN_3992_MONOMER or MetaCyc_GCZN_5909_MONOMER or MetaCyc_GCZN_6924_MONOMER or MetaCyc_GCZN_7065_MONOMER or MetaCyc_GCZN_8170_MONOMER or MetaCyc_GCZN_8333_MONOMER or MetaCyc_GCZN_8421_MONOMER

289. MNXR18770_i, EC 1.1.1.-
   H(+) + NADPH + 4-(3'-acetyl-5'-hydroxy-4'-oxo-1',4'-dihydronapthalen-2'-yl)-3-oxobutanoate ⇌ NADP(+) + (S)-4-(3'-acetyl-5'-hydroxy-4'-oxo-1',4'-dihydronapthalen-2'-yl)-3-hydroxybutanoate  (intracellular)
   Genes: MetaCyc_GCZN_6317_MONOMER

290. reduced-riboflavin:NADP+ oxidoreductase, EC 1.5.1.30, 1.5.1.41
   2 H(+) + riboflavin + NADPH ⇌ H(+) + reduced riboflavin + NADP(+)  (intracellular)
   Genes: MetaCyc_GCZN_1309_MONOMER or MetaCyc_GCZN_2990_MONOMER or MetaCyc_GCZN_3005_MONOMER or MetaCyc_GCZN_5533_MONOMER or MetaCyc_GCZN_8196_MONOMER or MetaCyc_GCZN_8798_MONOMER or MetaCyc_GCZN_8985_MONOMER
   KEGG R05707

291. MNXR23864_i, EC 1.1.1.100
   H(+) + NADPH + a 3-oxo-hexanoyl-[acp] ⇌ an (R)-3-hydroxyhexanoyl-[acp] + NADP(+)  (intracellular)
   Genes: MetaCyc_GCZN_212_MONOMER or MetaCyc_GCZN_755_MONOMER or MetaCyc_GCZN_794_MONOMER or MetaCyc_GCZN_795_MONOMER or MetaCyc_GCZN_1338_MONOMER or MetaCyc_GCZN_1342_MONOMER or MetaCyc_GCZN_1470_MONOMER or MetaCyc_GCZN_2356_MONOMER or MetaCyc_GCZN_2421_MONOMER or MetaCyc_GCZN_2555_MONOMER or MetaCyc_GCZN_3000_MONOMER or MetaCyc_GCZN_3091_MONOMER or MetaCyc_GCZN_3118_MONOMER or MetaCyc_GCZN_3135_MONOMER or MetaCyc_GCZN_3260_MONOMER or MetaCyc_GCZN_3370_MONOMER or MetaCyc_GCZN_3432_MONOMER or MetaCyc_GCZN_3797_MONOMER or MetaCyc_GCZN_3863_MONOMER or MetaCyc_GCZN_3978_MONOMER or MetaCyc_GCZN_3992_MONOMER or MetaCyc_GCZN_3997_MONOMER or MetaCyc_GCZN_4022_MONOMER or MetaCyc_GCZN_4910_MONOMER or MetaCyc_GCZN_5058_MONOMER or MetaCyc_GCZN_5308_MONOMER or MetaCyc_GCZN_5663_MONOMER or MetaCyc_GCZN_5909_MONOMER or MetaCyc_GCZN_6924_MONOMER or MetaCyc_GCZN_7065_MONOMER or MetaCyc_GCZN_8154_MONOMER or MetaCyc_GCZN_8170_MONOMER or MetaCyc_GCZN_8333_MONOMER or MetaCyc_GCZN_8421_MONOMER or MetaCyc_GCZN_9160_MONOMER or MetaCyc_GCZN_9255_MONOMER

292. MNXR23865_i, EC 4.2.1.59
   H2O + a trans hex-2-enoyl-[acp] ⇌ an (R)-3-hydroxyhexanoyl-[acp]  (intracellular)

293. MNXR64086_i, EC 1.1.1.100
   H(+) + a cis-delta17-3-oxo-C36:1-[acp] + NADPH ⇌ a cis-delta17-3-hydroxyC36:1-[acp] + NADP(+)  (intracellular)
   Genes: MetaCyc_GCZN_212_MONOMER or MetaCyc_GCZN_794_MONOMER or MetaCyc_GCZN_795_MONOMER or MetaCyc_GCZN_1338_MONOMER or MetaCyc_GCZN_1342_MONOMER or MetaCyc_GCZN_2356_MONOMER or MetaCyc_GCZN_2421_MONOMER or MetaCyc_GCZN_3000_MONOMER or MetaCyc_GCZN_3118_MONOMER or MetaCyc_GCZN_3135_MONOMER or MetaCyc_GCZN_3370_MONOMER or MetaCyc_GCZN_3797_MONOMER or MetaCyc_GCZN_3997_MONOMER or MetaCyc_GCZN_4022_MONOMER or MetaCyc_GCZN_4910_MONOMER or MetaCyc_GCZN_5058_MONOMER or MetaCyc_GCZN_5308_MONOMER or MetaCyc_GCZN_5663_MONOMER or MetaCyc_GCZN_8154_MONOMER or MetaCyc_GCZN_9160_MONOMER or MetaCyc_GCZN_9255_MONOMER

294. MNXR23894_i
   H(+) + a cis-vaccen-2-enoyl-[acp] + NADPH ⇌ a cis-vaccenoyl-[acp] + NADP(+)  (intracellular)

295. MNXR37890_i, EC 3.1.2.14
   H(+) + cis-vaccenate + holo-[acyl-carrier protein] ⇌ a cis-vaccenoyl-[acp] + H2O  (intracellular)
   Genes: MetaCyc_GCZN_657_MONOMER

296. MNXR32099_i, EC 1.3.1.54
   H(+) + NADPH + precorrin-6A ⇌ NADP(+) + precorrin-6B  (intracellular)
   Genes: MetaCyc_GCZN_6999_MONOMER

297. RXN-14014
   (S)-2,3,4,5-tetrahydrodipicolinate(2-) + NADP(+) + H2O ⇌ (4S)-4-hydroxy-2,3,4,5-tetrahydro-(2S)-dipicolinate + NADPH + H(+)  (intracellular)
   Genes: MetaCyc_GCZN_6264_MONOMER

298. MNXR62733_i, EC 1.1.1.100
   H(+) + NADPH + 3-oxo-eicosatrienoyl-CoA ⇌ NADP(+) + 3-hydroxy-eicosatrienoyl-CoA  (intracellular)
   Genes: MetaCyc_GCZN_212_MONOMER or MetaCyc_GCZN_794_MONOMER or MetaCyc_GCZN_795_MONOMER or MetaCyc_GCZN_1338_MONOMER or MetaCyc_GCZN_1342_MONOMER or MetaCyc_GCZN_2356_MONOMER or MetaCyc_GCZN_2421_MONOMER or MetaCyc_GCZN_3000_MONOMER or MetaCyc_GCZN_3118_MONOMER or MetaCyc_GCZN_3135_MONOMER or MetaCyc_GCZN_3370_MONOMER or MetaCyc_GCZN_3797_MONOMER or MetaCyc_GCZN_3997_MONOMER or MetaCyc_GCZN_4022_MONOMER or MetaCyc_GCZN_4910_MONOMER or MetaCyc_GCZN_5058_MONOMER or MetaCyc_GCZN_5308_MONOMER or MetaCyc_GCZN_5663_MONOMER or MetaCyc_GCZN_8154_MONOMER or MetaCyc_GCZN_9160_MONOMER or MetaCyc_GCZN_9255_MONOMER

299. MNXR62515_i, EC 1.17.1.-
   H(+) + an NDP-4-dehydro-6-deoxy-α-D-glucose + NADPH ⇌ an NDP-4-dehydro-2,6-dideoxy-α-D-glucose + H2O + NADP(+)  (intracellular)
   Genes: MetaCyc_GCZN_654_MONOMER or MetaCyc_GCZN_5371_MONOMER

300. MNXR23861_i, EC 1.1.1.100
   H(+) + NADPH + an acetoacetyl-[acp] ⇌ NADP(+) + a (R)-3-hydroxybutanoyl-[acp]  (intracellular)
   Genes: MetaCyc_GCZN_212_MONOMER or MetaCyc_GCZN_755_MONOMER or MetaCyc_GCZN_794_MONOMER or MetaCyc_GCZN_795_MONOMER or MetaCyc_GCZN_1338_MONOMER or MetaCyc_GCZN_1342_MONOMER or MetaCyc_GCZN_1470_MONOMER or MetaCyc_GCZN_2356_MONOMER or MetaCyc_GCZN_2421_MONOMER or MetaCyc_GCZN_2555_MONOMER or MetaCyc_GCZN_3000_MONOMER or MetaCyc_GCZN_3091_MONOMER or MetaCyc_GCZN_3118_MONOMER or MetaCyc_GCZN_3135_MONOMER or MetaCyc_GCZN_3260_MONOMER or MetaCyc_GCZN_3370_MONOMER or MetaCyc_GCZN_3432_MONOMER or MetaCyc_GCZN_3797_MONOMER or MetaCyc_GCZN_3863_MONOMER or MetaCyc_GCZN_3978_MONOMER or MetaCyc_GCZN_3992_MONOMER or MetaCyc_GCZN_3997_MONOMER or MetaCyc_GCZN_4022_MONOMER or MetaCyc_GCZN_4910_MONOMER or MetaCyc_GCZN_5058_MONOMER or MetaCyc_GCZN_5308_MONOMER or MetaCyc_GCZN_5663_MONOMER or MetaCyc_GCZN_5909_MONOMER or MetaCyc_GCZN_6924_MONOMER or MetaCyc_GCZN_7065_MONOMER or MetaCyc_GCZN_8154_MONOMER or MetaCyc_GCZN_8170_MONOMER or MetaCyc_GCZN_8333_MONOMER or MetaCyc_GCZN_8421_MONOMER or MetaCyc_GCZN_9160_MONOMER or MetaCyc_GCZN_9255_MONOMER